One subsystem of KBase model GCF_000179395.2, a genome-scale metabolic model of Corynebacterium variabile DSM 44702: 12 reactions and 10 genes.
The model file names no subsystems; reactions are grouped by the subsystem or pathway that their identifiers have in BiGG, VMH, KEGG or MetaCyc, so a group may be only a fragment of its pathway.

1. N-Ribosylnicotinamide:orthophosphate ribosyltransferase, EC 2.4.2.1
   Phosphate + N-Ribosylnicotinamide ⇌ H+ + Nicotinamide + Ribose 1-phosphate  (cytosol)
   Genes: CVAR_RS11545

2. Nicotinamide amidohydrolase, EC 3.5.1.19, 3.5.1.4
   H2O + Nicotinamide → NH3 + Niacin  (cytosol)
   Genes: CVAR_RS10150

3. Nicotinate D-ribonucleoside:orthophosphate ribosyltransferase, EC 2.4.2.1
   Phosphate + Nicotinate D-ribonucleoside ⇌ H+ + Niacin + Ribose 1-phosphate  (cytosol)
   Genes: CVAR_RS11545

4. Nicotinate D-ribonucleotide:diphosphate phosphoribosyltransferase, EC 2.4.2.11
   PPi + Nicotinate ribonucleotide ⇌ PRPP + Niacin  (cytosol)
   Genes: CVAR_RS03860

5. Nicotinate-nucleotide:pyrophosphate phosphoribosyltransferase (carboxylating), EC 2.4.2.19
   H+ + PRPP + Quinolinate → CO2 + PPi + Nicotinate ribonucleotide  (cytosol)
   Genes: CVAR_RS06305

6. ATP:nicotinamide-nucleotide adenylyltransferase, EC 2.7.7.1, 2.7.7.18
   ATP + Nicotinate ribonucleotide ⇌ PPi + Deamido-NAD  (cytosol)
   Genes: CVAR_RS04965

7. Deamido-NAD+:L-glutamine amido-ligase (AMP-forming), EC 6.3.5.1
   H2O + ATP + L-Glutamine + Deamido-NAD → NAD + PPi + AMP + L-Glutamate + 2 H+  (cytosol)
   Genes: CVAR_RS13160

8. deamido-NAD+:ammonia ligase (AMP-forming), EC 6.3.1.5, 6.3.5.1
   ATP + NH3 + Deamido-NAD → NAD + PPi + AMP + 2 H+  (cytosol)
   Genes: CVAR_RS13160

9. NADPH:NAD+ oxidoreductase (B-specific), EC 1.6.1.1, 1.6.1.2, 1.6.1.3
   NAD + NADPH ⇌ NADH + NADP  (cytosol)
   Genes: CVAR_RS09425 or CVAR_RS09420

10. ATP:NAD+ 2'-phosphotransferase, EC 2.7.1.23
   ATP + NAD ⇌ NADP + ADP + H+  (cytosol)
   Genes: CVAR_RS06770

11. L-aspartate:NAD+ oxidoreductase (deaminating), EC 1.4.1.21
   NAD + L-Aspartate → NADH + 2 H+ + Iminoaspartate  (cytosol)

12. glycerone phosphate:iminosuccinate alkyltransferase (cyclizing), EC 2.5.1.72
   Glycerone-phosphate + Iminoaspartate → 2 H2O + Phosphate + Quinolinate  (cytosol)
   Genes: CVAR_RS06300

Genes: CVAR_RS06300, CVAR_RS13160, CVAR_RS06305, CVAR_RS10150, CVAR_RS04965, CVAR_RS11545, CVAR_RS09425, CVAR_RS09420, CVAR_RS03860, CVAR_RS06770

Subsystem: Nicotinate and nicotinamide metabolism